Sulfur metabolism in Sphaerobacter thermophilus (strain DSM 20745 / S 6022)
Subsystem of Path2Models BMID000000141874, a genome-scale metabolic model of Sphaerobacter thermophilus (strain DSM 20745 / S 6022). It holds 3 reactions and 4 genes.
The model assigns no subsystems; reactions are grouped by the KEGG pathway of their KEGG reaction, so a group may be only a fragment of its pathway. Arrows are two-way because the pipeline did not curate directions.

1. O3-acetyl-L-serine:hydrogen-sulfide 2-amino-2-carboxyethyltransferase (MNXR30965_i), EC 2.5.1.47, 2.5.1.49, 2.5.1.65, 4.2.99.8
   acetate + L-cysteine zwitterion <-> O-acetyl-L-serine zwitterion + hydrogen sulfide  (intracellular)
   Genes: Sthe_0620 or MetaCyc_GHJN_628_MONOMER

2. acetyl-CoA:L-serine O-acetyltransferase (MNXR4808_i), EC 2.3.1.30
   CoA + O-acetyl-L-serine zwitterion <-> acetyl-CoA(4-) + L-serine  (intracellular)

3. O4-succinyl-L-homoserine:hydrogen sulfide S-(3-amino-3-carboxypropyl)transferase (MNXR32404_i), EC 2.5.1.-, 2.5.1.48, 4.2.99.9
   O-succinyl-L-homoserinate(1-) + hydrogen sulfide <-> homocysteine zwitterion + succinate(2-)  (intracellular)
   Genes: Sthe_0034 or Sthe_2023